Eubacterium_rectale_M104_1_kbase_refined (hzauzqy/Exogenous-Nutrients): Thiamine metabolism
Organism: an organism or community that the file does not name
7 reactions and 5 genes.

1. 4-amino-2-methyl-5-phosphomethylpyrimidine synthetase (AMPMS2)
   5-amino-1-(5-phospho-D-ribosyl)imidazole + H2O + NAD+ -> 4-Amino-2-methyl-5-phosphomethylpyrimidine + 2 Formate + 3 H+ + NADH  (cytosol)
   Genes: Eubacterium_rectale_M104_1.fna_assembly.RAST.CDS.810

2. phosphomethylpyrimidine kinase (PMPK), EC 2.7.4.7
   4-Amino-2-methyl-5-phosphomethylpyrimidine + ATP -> 2-Methyl-4-amino-5-hydroxymethylpyrimidine diphosphate + ADP  (cytosol)
   Genes: Eubacterium_rectale_M104_1.fna_assembly.RAST.CDS.811

3. thiamine-phosphate diphosphorylase (TMPPP), EC 2.5.1.3
   2-Methyl-4-amino-5-hydroxymethylpyrimidine diphosphate + 4-Methyl-5-(2-phosphoethyl)-thiazole + H+ -> Diphosphate + Thiamin monophosphate  (cytosol)
   Genes: Eubacterium_rectale_M104_1.fna_assembly.RAST.CDS.812

4. 4-amino-2-methyl-5-phosphomethylpyrimidine synthetase (AMPMS3)
   5-amino-1-(5-phospho-D-ribosyl)imidazole + S-Adenosyl-L-methionine -> 4-Amino-2-methyl-5-phosphomethylpyrimidine + carbon monoxide + 5-Deoxyadenosine + Formate + 2 H+ + L-methionine  (cytosol)
   Genes: Eubacterium_rectale_M104_1.fna_assembly.RAST.CDS.810

5. hydroxyethylthiazole kinase (HETZK), EC 2.7.1.50
   4-Methyl-5-(2-hydroxyethyl)-thiazole + ATP -> 4-Methyl-5-(2-phosphoethyl)-thiazole + ADP + H+  (cytosol)
   Genes: Eubacterium_rectale_M104_1.fna_assembly.RAST.CDS.813

6. hydroxymethylpyrimidine kinase (ATP) (HMPK1), EC 2.7.1.49
   4-Amino-5-hydroxymethyl-2-methylpyrimidine + ATP -> 4-Amino-2-methyl-5-phosphomethylpyrimidine + ADP + H+  (cytosol)
   Genes: Eubacterium_rectale_M104_1.fna_assembly.RAST.CDS.811

7. Thiamin Pyrophosphokinase (Ec 2.7.6.2) (TMDPK)
   ATP + Thiamin -> AMP + H+ + Thiamine diphosphate  (cytosol)
   Genes: Eubacterium_rectale_M104_1.fna_assembly.RAST.CDS.626

Genes: Eubacterium_rectale_M104_1.fna_assembly.RAST.CDS.810, Eubacterium_rectale_M104_1.fna_assembly.RAST.CDS.813, Eubacterium_rectale_M104_1.fna_assembly.RAST.CDS.811, Eubacterium_rectale_M104_1.fna_assembly.RAST.CDS.626, Eubacterium_rectale_M104_1.fna_assembly.RAST.CDS.812